The Consensus Genome-Scale Metabolic Model of Yeast (hongzhonglu/digital_cell_course): Porphyrin and chlorophyll metabolism
Organism: Saccharomyces cerevisiae S288C
12 reactions and 15 genes.

1. 5-aminolevulinate synthase (r_0081), EC 2.3.1.37
   H+ + L-glycine + succinyl-CoA → 5-aminolevulinate + CO2 + CoA  (mitochondrion)
   Genes: HEM1

2. porphobilinogen synthase (r_0935), EC 4.2.1.24
   2 5-aminolevulinate → H+ + 2 H2O + porphobilinogen  (cytoplasm)
   Genes: HEM2

3. hydroxymethylbilane synthase (r_0557), EC 2.5.1.61
   H2O + 4 porphobilinogen → 4 ammonium + preuroporphyrinogen  (cytoplasm)
   Genes: HEM3

4. uroporphyrinogen-III synthase (r_1083), EC 4.2.1.75
   preuroporphyrinogen → H2O + uroporphyrinogen III  (cytoplasm)
   Genes: HEM4

5. uroporphyrinogen decarboxylase (uroporphyrinogen III) (r_1081), EC 4.1.1.37
   4 H+ + uroporphyrinogen III → 4 CO2 + coproporphyrinogen III  (cytoplasm)
   Genes: HEM12

6. coproporphyrinogen oxidase (O2 required) (r_0304), EC 1.3.3.3
   coproporphyrinogen III + 2 H+ + oxygen → 2 CO2 + 2 H2O + protoporphyrinogen  (cytoplasm)
   Genes: HEM13

7. protoporphyrinogen oxidase (r_0942), EC 1.3.3.4
   3 oxygen + 2 protoporphyrinogen → 6 H2O + 2 protoporphyrin  (mitochondrion)
   Genes: HEM14

8. ferrochelatase (r_0436), EC 4.99.1.1
   iron(2+) + protoporphyrin → ferroheme b + 2 H+  (mitochondrion)
   Genes: HEM15

9. Heme O synthase (r_0531), EC 2.5.1.-
   farnesyl diphosphate + ferroheme b + H2O → diphosphate + heme o  (mitochondrion)
   Genes: COX10
   Evidence: PMID 11788607

10. heme O monooxygenase (r_0530), EC 1.18.1.6
   heme o + NADH + oxygen → H2O + heme a + NAD  (mitochondrion)
   Genes: COX15 or (ARH1 and YAH1)
   Evidence: PMID 11788607

11. Cytochrome c apocytochrome-c-lyase (r_4152), EC 4.4.1.17, 4.4.1.-
   Cytochrome c ⇌ ferroheme b + Apocytochrome c  (mitochondrion)
   Genes: CYC3 or CYT2
   Note: added after new annotation (PR #142) | MetaNetX ID curated (PR #220)

12. Fe(II):oxygen oxidoreductase; Fe2+:oxygen oxidoreductase (r_4217), EC 1.16.3.1
   4 H+ + 4 iron(2+) + oxygen ⇌ 2 H2O + 4 iron(3+)  (mitochondrion)
   Genes: YFH1
   Note: added after new annotation (PR #142)